One subsystem of Model Exported from COBRA Toolbox (ashi198/GSMM_internship), a genome-scale metabolic model of an organism or community that the file does not name: 36 reactions and 23 genes.

1. phosphoenolpyruvate:D-arabinose-5-phosphate C-(1-carboxyvinyl)transferase (phosphate-hydrolysing, 2-carboxy-2-oxoethyl-forming);
   Orthophosphate + 3-Deoxy-D-manno-octulosonate 8-phosphate <-> H2O + Phosphoenolpyruvate + D-Arabinose 5-phosphate  (unknownCompartment1)
   Genes: WP_017106310.1
   Note: Included by getKEGGModelForOrganism (using HMMs)

2. D-arabinose-5-phosphate aldose-ketose-isomerase
   D-Arabinose 5-phosphate <-> D-Ribulose 5-phosphate  (unknownCompartment1)
   Genes: WP_065104180.1
   Note: Included by getKEGGModelForOrganism (using HMMs)

3. 3-Deoxy-D-manno-octulosonate-8-phosphate 8-phosphohydrolase
   H2O + 3-Deoxy-D-manno-octulosonate 8-phosphate <-> Orthophosphate + 3-Deoxy-D-manno-octulosonate  (unknownCompartment1)
   Genes: WP_017107771.1
   Note: Included by getKEGGModelForOrganism (using HMMs)

4. CTP:3-deoxy-D-manno-octulosonate cytidylyltransferase
   CTP + 3-Deoxy-D-manno-octulosonate <-> Diphosphate + CMP-3-deoxy-D-manno-octulosonate  (unknownCompartment1)
   Genes: WP_017109945.1
   Note: Included by getKEGGModelForOrganism (using HMMs)

5. CMP-3-deoxy-D-manno-oct-2-ulosonate:lipid IVA 3-deoxy-D-manno-oct-2-ulosonate transferase
   CMP-3-deoxy-D-manno-octulosonate + 2,3,2'3'-Tetrakis(3-hydroxytetradecanoyl)-D-glucosaminyl-1,6-beta-D-glucosamine 1,4'-bisphosphate <-> CMP + 3-Deoxy-D-manno-octulosonyl-lipid IV(A)  (unknownCompartment1)
   Genes: WP_102295366.1
   Note: Included by getKEGGModelForOrganism (using HMMs)

6. CMP-3-deoxy-D-manno-oct-2-ulosonate:(KDO)-lipid IVA 3-deoxy-D-manno-oct-2-ulosonate transferase
   CMP-3-deoxy-D-manno-octulosonate + 3-Deoxy-D-manno-octulosonyl-lipid IV(A) <-> CMP + KDO2-lipid IVA  (unknownCompartment1)
   Genes: WP_102295366.1
   Note: Included by getKEGGModelForOrganism (using HMMs)

7. dodecanoyl-[acyl-carrier protein]:KDO2-lipid-IVA O-dodecanoyltransferase
   Dodecanoyl-[acyl-carrier protein] + KDO2-lipid IVA <-> Acyl-carrier protein + Lauroyl-KDO2-lipid IV(A)  (unknownCompartment1)
   Genes: WP_029223319.1
   Note: Included by getKEGGModelForOrganism (using HMMs)

8. (3R)-3-hydroxymyristoyl-[acyl-carrier protein]:UDP-3-O-[(3R)-3-hydroxymyristoyl]-alpha-D-glucosamine N-acetyltransferase
   (3R)-3-Hydroxytetradecanoyl-[acyl-carrier protein] + UDP-3-O-(3-hydroxytetradecanoyl)-D-glucosamine <-> Acyl-carrier protein + UDP-2,3-bis(3-hydroxytetradecanoyl)glucosamine  (unknownCompartment1)
   Genes: WP_102297078.1
   Note: Included by getKEGGModelForOrganism (using HMMs)

9. (R)-3-Hydroxytetradecanoly-[acyl-carrier-protein]:UDP-N-acetyl-glucosamine 3-O-(3-hydroxytetradecanoyl)transferase
   UDP-N-acetyl-alpha-D-glucosamine + (3R)-3-Hydroxytetradecanoyl-[acyl-carrier protein] <-> Acyl-carrier protein + UDP-3-O-(3-hydroxytetradecanoyl)-N-acetylglucosamine  (unknownCompartment1)
   Genes: WP_017107191.1
   Note: Included by getKEGGModelForOrganism (using HMMs)

10. tetradecanoyl-[acyl-carrier protein]:dodecanoyl-KDO2-lipid IV(A) O-tetradecanoyltransferase
   Tetradecanoyl-[acp] + Lauroyl-KDO2-lipid IV(A) <-> Acyl-carrier protein + KDO2-lipid A  (unknownCompartment1)
   Genes: WP_102295373.1
   Note: Included by getKEGGModelForOrganism (using HMMs)

11. octadecanoyl-[acyl-carrier protein]:KDO2-lipid-IVA O-octadecanoyltransferase
   Octadecanoyl-[acyl-carrier protein] + H. pylori KDO2-lipid IVA <-> Acyl-carrier protein + Stearoyl-KDO2-lipid IVA  (unknownCompartment1)
   Genes: WP_029223319.1
   Note: Included by getKEGGModelForOrganism (using HMMs)

12. 4-amino-4-deoxy-alpha-L-arabinopyranosyl ditrans,octacis-undecaprenyl phosphate:KDO2-lipid A 4-amino-4-deoxy-alpha-L-arabinopyranosyltransferase
   KDO2-lipid A + Undecaprenyl phosphate alpha-L-Ara4N -> di-trans,poly-cis-Undecaprenyl phosphate + alpha-Kdo-(2->4)-alpha-Kdo-(2->6)-[4-P-L-Ara4N]-lipid A  (unknownCompartment1)
   Genes: WP_102295769.1
   Note: Included by getKEGGModelForOrganism (using HMMs)

13. phosphatidylethanolamine:KDO2-lipid-A 7''-O-ethanolaminephosphotransferase
   Phosphatidylethanolamine + KDO2-lipid A -> 1,2-Diacyl-sn-glycerol + PEtN-KDO2-lipid A  (unknownCompartment1)
   Genes: WP_102299926.1
   Note: Included by getKEGGModelForOrganism (using HMMs)

14. phosphatidylethanolamine:Kdo2-lipid-A ethanolaminephosphotransferase
   Phosphatidylethanolamine + KDO2-lipid A -> Diacylglycerol + Kdo2-lipid A 1-(2-aminoethyl diphosphate)  (unknownCompartment1)
   Genes: WP_102299926.1
   Note: Included by getKEGGModelForOrganism (using HMMs)

15. phosphatidylethanolamine:1-dephospho-KDO2-lipid-A ethanolaminephosphotransferase
   Phosphatidylethanolamine + 1-Dephospho-KDO2-lipid A <-> Diacylglycerol + 1-PEtN-KDO2-lipid A  (unknownCompartment1)
   Genes: WP_102299926.1
   Note: Included by getKEGGModelForOrganism (using HMMs)

16. phosphatidylethanolamine:Kdo2-lipid-A-1-(2-aminoethyl diphosphate) ethanolaminephosphotransferase
   Phosphatidylethanolamine + Kdo2-lipid A 1-(2-aminoethyl diphosphate) -> Diacylglycerol + Kdo2-lipid A 1,4'-bis(2-aminoethyl diphosphate)  (unknownCompartment1)
   Genes: WP_102299926.1
   Note: Included by getKEGGModelForOrganism (using HMMs)

17. KDO2-lipid-A acyloxyacylhydrolase
   H2O + KDO2-lipid A -> 3'-O-Deacylated KDO2-lipid A + (R)-3-(Tetradecanoyloxy)tetradecanoic acid  (unknownCompartment1)
   Genes: WP_102295234.1
   Note: Included by getKEGGModelForOrganism (using HMMs)

18. UDP-3-O-[(3R)-3-hydroxymyristoyl]-N-acetylglucosamine amidohydrolase
   H2O + UDP-3-O-(3-hydroxytetradecanoyl)-N-acetylglucosamine <-> Acetate + UDP-3-O-(3-hydroxytetradecanoyl)-D-glucosamine  (unknownCompartment1)
   Genes: WP_017090514.1
   Note: Included by getKEGGModelForOrganism (using HMMs)

19. UDP-2,3-bis[(3R)-3-hydroxymyristoyl]-alpha-D-glucosamine 2,3-bis[(3R)-3-hydroxymyristoyl]-beta-D-glucosaminyl 1-phosphate phosphohydrolase
   H2O + UDP-2,3-bis(3-hydroxytetradecanoyl)glucosamine <-> UMP + Lipid X  (unknownCompartment1)
   Genes: WP_102299532.1
   Note: Included by getKEGGModelForOrganism (using HMMs)

20. UDP-2,3-bis(3-hydroxytetradecanoyl)glucosamine:2,3-bis-(3-hydroxytetradecanoyl)-alpha-D-glucosaminyl-1-phosphate 2,3-bis(3-hydroxytetradecanoyl)-glucosaminyltransferase
   UDP-2,3-bis(3-hydroxytetradecanoyl)glucosamine + Lipid X <-> UDP + Lipid A disaccharide  (unknownCompartment1)
   Genes: WP_102297081.1
   Note: Included by getKEGGModelForOrganism (using HMMs)

21. ATP:2,3,2',3'-tetrakis(3-hydroxytetradecanoyl)-D-glucosaminyl-beta-D-1,6-glucosaminyl-alpha-phosphate 4-O'-phosphotransferase
   ATP + Lipid A disaccharide <-> ADP + 2,3,2'3'-Tetrakis(3-hydroxytetradecanoyl)-D-glucosaminyl-1,6-beta-D-glucosamine 1,4'-bisphosphate  (unknownCompartment1)
   Genes: WP_102300259.1
   Note: Included by getKEGGModelForOrganism (using HMMs)

22. 4-amino-4-deoxy-alpha-L-arabinopyranosyl ditrans,octacis-undecaprenyl phosphate:lipid IVA 4-amino-4-deoxy-beta-L-arabinopyranosyltransferase
   2,3,2'3'-Tetrakis(3-hydroxytetradecanoyl)-D-glucosaminyl-1,6-beta-D-glucosamine 1,4'-bisphosphate + Undecaprenyl phosphate alpha-L-Ara4N -> di-trans,poly-cis-Undecaprenyl phosphate + Lipid IIA  (unknownCompartment1)
   Genes: WP_102295769.1
   Note: Included by getKEGGModelForOrganism (using HMMs)

23. (9Z)-hexadec-9-enoyl-[acyl-carrier protein]:KDO2-lipid IVA O-palmitoleoyltransferase
   KDO2-lipid IVA + Hexadecenoyl-[acyl-carrier protein] -> Acyl-carrier protein + (9Z)-Hexadec-9-enoyl-KDO2-lipid IV(A)  (unknownCompartment1)
   Genes: WP_029223319.1
   Note: Included by getKEGGModelForOrganism (using HMMs)

24. tetradecanoyl-[acyl-carrier protein]:(9Z)-hexadec-9-enoyl-KDO2-lipid IVA O-tetradecanoyltransferase
   Tetradecanoyl-[acp] + (9Z)-Hexadec-9-enoyl-KDO2-lipid IV(A) -> Acyl-carrier protein + Palmitoleoyl-myristoyl-KDO2-lipid A  (unknownCompartment1)
   Genes: WP_102295373.1
   Note: Included by getKEGGModelForOrganism (using HMMs)

25. ATP:(KDO)-lipid IVA 3-deoxy-alpha-D-manno-oct-2-ulopyranose 4-phosphotransferase
   ATP + 3-Deoxy-D-manno-octulosonyl-lipid IV(A) -> ADP + 4-O-Phospho-alpha-Kdo-(2->6)-lipid IVA  (unknownCompartment1)
   Genes: WP_102295342.1
   Note: Included by getKEGGModelForOrganism (using HMMs)

26. 3-deoxy-D-manno-octulosonic acid transferase
   CMP-3-deoxy-D-manno-octulosonate + 3-Deoxy-D-manno-octulosonyl-lipid IV(A) (G11161) <-> CMP + Di[3-deoxy-D-manno-octulosonyl]-lipid IV(A)  (unknownCompartment1)
   Genes: WP_102295366.1
   Note: Included by getKEGGModelForOrganism (using HMMs)

27. D-glycero-beta-D-manno-heptose-7-phosphate aldose-ketose-isomerase
   Sedoheptulose 7-phosphate <-> D-glycero-beta-D-manno-Heptose 7-phosphate  (unknownCompartment1)
   Genes: WP_017063379.1 or WP_010434705.1
   Note: Included by getKEGGModelForOrganism (using HMMs)

28. ATP:D-glycero-beta-D-manno-heptose 7-phosphate 1-phosphotransferase
   ATP + D-glycero-beta-D-manno-Heptose 7-phosphate <-> ADP + D-glycero-beta-D-manno-Heptose 1,7-bisphosphate  (unknownCompartment1)
   Genes: WP_102298418.1
   Note: Included by getKEGGModelForOrganism (using HMMs)

29. D-glycero-beta-D-manno-heptose 1,7-bisphosphate 7-phosphohydrolase
   H2O + D-glycero-beta-D-manno-Heptose 1,7-bisphosphate <-> Orthophosphate + D-glycero-beta-D-manno-Heptose 1-phosphate  (unknownCompartment1)
   Genes: WP_017110402.1
   Note: Included by getKEGGModelForOrganism (using HMMs)

30. ATP:D-glycero-beta-D-manno-heptose 1-phosphate adenylyltransferase
   ATP + D-glycero-beta-D-manno-Heptose 1-phosphate <-> Diphosphate + ADP-D-glycero-beta-D-manno-heptose  (unknownCompartment1)
   Genes: WP_102298418.1
   Note: Included by getKEGGModelForOrganism (using HMMs)

31. ADP-D-glycero-D-manno-heptose 6-epimerase
   ADP-D-glycero-beta-D-manno-heptose <-> ADP-L-glycero-beta-D-manno-heptose  (unknownCompartment1)
   Genes: WP_102295376.1
   Note: Included by getKEGGModelForOrganism (using HMMs)

32. D-glycero-alpha-D-manno-heptose 7-phosphate aldose-ketose-isomerase
   Sedoheptulose 7-phosphate <-> D-glycero-alpha-D-manno-Heptose 7-phosphate  (unknownCompartment1)
   Genes: WP_017063379.1 or WP_010434705.1
   Note: Included by getKEGGModelForOrganism (using HMMs)

33. D-glycero-alpha-D-manno-heptose 1,7-bisphosphate 7-phosphohydrolase
   H2O + D-glycero-alpha-D-manno-Heptose 1,7-bisphosphate <-> Orthophosphate + D-glycero-alpha-D-manno-Heptose 1-phosphate  (unknownCompartment1)
   Genes: WP_017110402.1
   Note: Included by getKEGGModelForOrganism (using HMMs)

34. GTP:D-glycero-alpha-D-manno-heptose 1-phosphate guanylyltransferase
   GTP + D-glycero-alpha-D-manno-Heptose 1-phosphate <-> Diphosphate + GDP-D-glycero-alpha-D-manno-heptose  (unknownCompartment1)
   Genes: WP_102295359.1
   Note: Included by getKEGGModelForOrganism (using HMMs)

35. 4'-dephosphorylated-1-PEtN-KDO-lipid-A acyloxyacylhydrolase
   H2O + 4'-Dephosphorylated 1-PEtN-KDO-lipid A <-> H. pylori KDO-lipid A + (R)-3-(Tetradecanoyloxy)hexadecanoic acid  (unknownCompartment1)
   Genes: WP_102295234.1
   Note: Included by getKEGGModelForOrganism (using HMMs)

36. 4-amino-4-deoxy-alpha-L-arabinopyranosyl ditrans,octacis-undecaprenyl phosphate:lipid IVB 4-amino-4-deoxy-L-arabinopyranosyltransferase
   Undecaprenyl phosphate alpha-L-Ara4N + Lipid IVB -> di-trans,poly-cis-Undecaprenyl phosphate + Lipid IIB  (unknownCompartment1)
   Genes: WP_102295769.1
   Note: Included by getKEGGModelForOrganism (using HMMs)

Genes: WP_065104180.1, WP_017106310.1, WP_017107771.1, WP_017109945.1, WP_102299532.1, WP_102297078.1, WP_017107191.1, WP_017090514.1, WP_102297081.1, WP_102300259.1, WP_102295366.1, WP_102295373.1, WP_029223319.1, WP_102295376.1, WP_102298418.1, WP_017063379.1, WP_010434705.1, WP_017110402.1, WP_102295342.1, WP_102295359.1, WP_102295769.1, WP_102299926.1, WP_102295234.1

Subsystem: Lipopolysaccharide biosynthesis